Bacteroides_thetaiotaomicron_VPI-5482_SEED_model (Waschina/gapseqEval): Transport
Organism: Bacteroides thetaiotaomicron
69 reactions and 50 genes.
The model file names no subsystems; reactions are grouped by the subsystem or pathway that their identifiers have in BiGG, VMH, KEGG or MetaCyc, so a group may be only a fragment of its pathway.

1. ADNt2r (rxn05318_c0)
   H+ [extracellular_0] + Adenosine [extracellular_0] <-> H+ [cytosol_0] + Adenosine [cytosol_0]
   Genes: fig|226186.12.peg.4406

2. hydrogenase (ubiquinone-8: 2 protons) (rxn10118_c0), EC 1.18.99.1
   2 H+ [cytosol_0] + H2 [cytosol_0] + Ubiquinone-8 [cytosol_0] -> 2 H+ [extracellular_0] + Ubiquinol-8 [cytosol_0]
   Genes: unknown genes and fig|226186.12.peg.1233 and unknown genes

3. Lead (Pb+2) ABC transporter (rxn10344_c0)
   H2O [cytosol_0] + ATP [cytosol_0] + Pb [cytosol_0] -> ADP [cytosol_0] + Phosphate [cytosol_0] + H+ [cytosol_0] + Pb [extracellular_0]
   Genes: fig|226186.12.peg.1110

4. deoxyuridine transport in via proton symport (rxn09685_c0)
   H+ [extracellular_0] + Deoxyuridine [extracellular_0] <-> H+ [cytosol_0] + Deoxyuridine [cytosol_0]
   Genes: fig|226186.12.peg.4406

5. phosphate ABC transporter permease protein (rxn11268_c0)
   PPi [cytosol_0] + H+ [cytosol_0] -> PPi [extracellular_0] + H+ [extracellular_0]
   Genes: fig|226186.12.peg.4717 or fig|226186.12.peg.2073

6. Na plus Proline L symporter (rxn05221_c0)
   L-Proline [extracellular_0] + Na+ [extracellular_0] <-> L-Proline [cytosol_0] + Na+ [cytosol_0]
   Genes: fig|226186.12.peg.179

7. Cadmium translocating P type ATPase (rxn05516_c0), EC 3.6.3.3, 3.6.3.46, 3.A.3.-.-
   H2O [cytosol_0] + ATP [cytosol_0] + Cd2+ [cytosol_0] -> ADP [cytosol_0] + Phosphate [cytosol_0] + H+ [cytosol_0] + Cd2+ [extracellular_0]
   Genes: fig|226186.12.peg.1110

8. Cob(1)alamin transport via ABC system (rxn10147_c0), EC 3.6.3.33
   H2O [cytosol_0] + ATP [cytosol_0] + Cbl [extracellular_0] -> ADP [cytosol_0] + Phosphate [cytosol_0] + H+ [cytosol_0] + Cbl [cytosol_0]
   Genes: (fig|226186.12.peg.2156 or fig|226186.12.peg.2002) and unknown genes

9. INSt2r (rxn05316_c0)
   H+ [extracellular_0] + Inosine [extracellular_0] <-> H+ [cytosol_0] + Inosine [cytosol_0]
   Genes: fig|226186.12.peg.4406

10. H2Ot5 (rxn05319_c0)
   H2O [cytosol_0] -> H2O [extracellular_0]
   Genes: unknown gene

11. Transport of cytidine extracellular (rxn05198_c0)
   H+ [extracellular_0] + Cytidine [extracellular_0] <-> H+ [cytosol_0] + Cytidine [cytosol_0]
   Genes: fig|226186.12.peg.4406

12. Transport of thymidine extracellular (rxn05200_c0)
   H+ [extracellular_0] + Thymidine [extracellular_0] <-> H+ [cytosol_0] + Thymidine [cytosol_0]
   Genes: fig|226186.12.peg.4406

13. chromate transport out via proton antiport (rxn05526_c0), EC 2.A.51.-.-
   H+ [extracellular_0] + chromate [cytosol_0] <-> H+ [cytosol_0] + chromate [extracellular_0]
   Genes: fig|226186.12.peg.2836 or fig|226186.12.peg.2835 or fig|226186.12.peg.1780 or fig|226186.12.peg.1779

14. Ammonia transport via diffusion (rxn05466_c0)
   NH3 [extracellular_0] <-> NH3 [cytosol_0]
   Genes: fig|226186.12.peg.544

15. cytochrome oxidase bo3 (ubiquinol-8: 2.5 protons) (rxn10113_c0)
   0.5 O2 [cytosol_0] + 2.5 H+ [cytosol_0] + Ubiquinol-8 [cytosol_0] -> H2O [cytosol_0] + 2.5 H+ [extracellular_0] + Ubiquinone-8 [cytosol_0]
   Genes: (fig|226186.12.peg.1231 and fig|226186.12.peg.1233) or (unknown gene and fig|226186.12.peg.3111 and unknown genes

16. Transport of deoxyadenosine extracellular (rxn05317_c0)
   H+ [extracellular_0] + Deoxyadenosine [extracellular_0] <-> H+ [cytosol_0] + Deoxyadenosine [cytosol_0]
   Genes: unknown gene and fig|226186.12.peg.4406

17. zinc transport via ABC system (rxn05150_c0), EC 3.A.1.15.-, 7.2.2.s
   H2O [cytosol_0] + ATP [cytosol_0] + Zn2+ [extracellular_0] -> ADP [cytosol_0] + Phosphate [cytosol_0] + Zn2+ [cytosol_0] + H+ [cytosol_0]
   Genes: fig|226186.12.peg.3311 and unknown genes

18. Uridine permease (rxn05199_c0)
   H+ [extracellular_0] + Uridine [extracellular_0] <-> H+ [cytosol_0] + Uridine [cytosol_0]
   Genes: fig|226186.12.peg.4406

19. Transport of deoxycytidine extracellular (rxn05205_c0)
   H+ [extracellular_0] + Deoxycytidine [extracellular_0] <-> H+ [cytosol_0] + Deoxycytidine [cytosol_0]
   Genes: fig|226186.12.peg.4406

20. NADH dehydrogenase (demethylmenaquinone-8 & 2.8 protons) (rxn10124_c0), EC 1.6.5.3
   NADH [cytosol_0] + 3.8 H+ [cytosol_0] + 2-Demethylmenaquinone 8 [cytosol_0] <-> NAD [cytosol_0] + 2.8 H+ [extracellular_0] + 2-Demethylmenaquinol 8 [cytosol_0]
   Genes: fig|226186.12.peg.216

21. Galactitol transport via PEP:Pyr PTS (rxn05567_c0)
   Phosphoenolpyruvate [cytosol_0] + Dulcose [extracellular_0] <-> Pyruvate [cytosol_0] + Galactitol 1-phosphate [cytosol_0]
   Genes: unknown gene and fig|226186.12.peg.4172 and unknown genes

22. D-xylose transport in via proton symport (rxn05671_c0)
   H+ [extracellular_0] + Xylose [extracellular_0] <-> H+ [cytosol_0] + Xylose [cytosol_0]
   Genes: fig|226186.12.peg.812 and unknown gene

23. Butyro-betaine ABC transport (rxn05193_c0)
   H2O [cytosol_0] + ATP [cytosol_0] + Butyro-betaine [extracellular_0] -> ADP [cytosol_0] + Phosphate [cytosol_0] + H+ [cytosol_0] + Butyro-betaine [cytosol_0]
   Genes: fig|226186.12.peg.1792 and fig|226186.12.peg.1793 and fig|226186.12.peg.1794

24. deoxyguanosine transport in via proton symport (rxn09688_c0)
   H+ [extracellular_0] + Deoxyguanosine [extracellular_0] <-> H+ [cytosol_0] + Deoxyguanosine [cytosol_0]
   Genes: fig|226186.12.peg.4406

25. D glucuronate transport via proton symport reversible (rxn05574_c0), EC 2.A.1.14.-
   H+ [extracellular_0] + Glucuronate [extracellular_0] <-> H+ [cytosol_0] + Glucuronate [cytosol_0]
   Genes: fig|226186.12.peg.4170

26. Xanthine ion-coupled transport (rxn05202_c0), EC 2.A.40.-.-
   H+ [extracellular_0] + XAN [extracellular_0] <-> H+ [cytosol_0] + XAN [cytosol_0]
   Genes: fig|226186.12.peg.4555

27. NADH dehydrogenase (ubiquinone-8 & 3.5 protons) (rxn10122_c0), EC 1.6.5.3
   NADH [cytosol_0] + 4.5 H+ [cytosol_0] + Ubiquinone-8 [cytosol_0] <-> NAD [cytosol_0] + 3.5 H+ [extracellular_0] + Ubiquinol-8 [cytosol_0]
   Genes: fig|226186.12.peg.216 or (fig|226186.12.peg.4129 and fig|226186.12.peg.4124 and fig|226186.12.peg.4130 and fig|226186.12.peg.4131 and fig|226186.12.peg.4128 and fig|226186.12.peg.4126 and fig|226186.12.peg.4125 and fig|226186.12.peg.4127 and unknown genes and fig|226186.12.peg.4130 and unknown gene and fig|226186.12.peg.4123 and fig|226186.12.peg.4132)

28. deoxyinosine transport in via proton symport (rxn09687_c0)
   H+ [extracellular_0] + Deoxyinosine [extracellular_0] <-> H+ [cytosol_0] + Deoxyinosine [cytosol_0]
   Genes: fig|226186.12.peg.4406

29. D galacturonate transport via proton symport reversible (rxn05673_c0), EC 2.A.1.14.-
   H+ [extracellular_0] + D-Galacturonate [extracellular_0] <-> H+ [cytosol_0] + D-Galacturonate [cytosol_0]
   Genes: fig|226186.12.peg.4170

30. K plus importing ATPase (rxn10168_c0), EC 3.6.3.10, 3.6.3.12, 7.2.2.d
   H2O [cytosol_0] + ATP [cytosol_0] + K+ [extracellular_0] -> ADP [cytosol_0] + Phosphate [cytosol_0] + H+ [cytosol_0] + K+ [cytosol_0]
   Genes: fig|226186.12.peg.2486 or fig|226186.12.peg.2487 or fig|226186.12.peg.2485

31. L-lactate reversible transport via proton symport (rxn05602_c0)
   H+ [extracellular_0] + L-Lactate [extracellular_0] <-> H+ [cytosol_0] + L-Lactate [cytosol_0]
   Genes: fig|226186.12.peg.1485

32. Glycine betaine transport via ABC system (rxn05181_c0), EC 3.A.1.12.-
   H2O [cytosol_0] + ATP [cytosol_0] + BET [extracellular_0] -> ADP [cytosol_0] + Phosphate [cytosol_0] + H+ [cytosol_0] + BET [cytosol_0]
   Genes: (fig|226186.12.peg.1794 and fig|226186.12.peg.1792 and fig|226186.12.peg.1793) or fig|226186.12.peg.1794

33. Inorganic phosphate transporter (rxn05312_c0), EC 2.A.20.-.-
   Phosphate [cytosol_0] + H+ [cytosol_0] -> Phosphate [extracellular_0] + H+ [extracellular_0]
   Genes: fig|226186.12.peg.4717 or fig|226186.12.peg.2073

34. ATP phosphohydrolase ferric ion transporting (rxn05195_c0), EC 3.6.3.30, 7.2.2.e
   H2O [cytosol_0] + ATP [cytosol_0] + fe3 [extracellular_0] -> ADP [cytosol_0] + Phosphate [cytosol_0] + H+ [cytosol_0] + fe3 [cytosol_0]
   Genes: unknown gene

35. Proton sodium antiport (rxn05209_c0)
   H+ [cytosol_0] + Na+ [extracellular_0] <-> H+ [extracellular_0] + Na+ [cytosol_0]
   Genes: fig|226186.12.peg.645 or fig|226186.12.peg.3698 or (fig|226186.12.peg.3698 and unknown gene)

36. manganese transport in via proton symport (rxn05618_c0), EC 2.A.55.-.-
   Mn2+ [extracellular_0] + H+ [extracellular_0] -> Mn2+ [cytosol_0] + H+ [cytosol_0]
   Genes: fig|226186.12.peg.638

37. cobalt transport in/out via permease (no H+) (rxn10474_c0)
   Co2+ [cytosol_0] <-> Co2+ [extracellular_0]
   Genes: fig|226186.12.peg.4759 or fig|226186.12.peg.3483

38. Guanosine ion-coupled transport (rxn05204_c0)
   H+ [extracellular_0] + Guanosine [extracellular_0] <-> H+ [cytosol_0] + Guanosine [cytosol_0]
   Genes: fig|226186.12.peg.4406

39. arsenobetaine transport in via ABC system (rxn05504_c0)
   H2O [cytosol_0] + ATP [cytosol_0] + ARSENOBETAINE [extracellular_0] -> ADP [cytosol_0] + Phosphate [cytosol_0] + H+ [cytosol_0] + ARSENOBETAINE [cytosol_0]
   Genes: fig|226186.12.peg.1794 and fig|226186.12.peg.1793 and fig|226186.12.peg.1792

40. chlorideion transport out via diffusion (rxn10473_c0)
   Cl- [cytosol_0] <-> Cl- [extracellular_0]
   Genes: fig|226186.12.peg.4009

41. Mercury (Hg+2) ABC transporter (rxn10343_c0)
   H2O [cytosol_0] + ATP [cytosol_0] + Hg2+ [cytosol_0] -> ADP [cytosol_0] + Phosphate [cytosol_0] + H+ [cytosol_0] + Hg2+ [extracellular_0]
   Genes: fig|226186.12.peg.1110

42. phosphate transport inout via three Na plus symporter (rxn05313_c0), EC 2.A.58.-.-
   Phosphate [extracellular_0] + 3 Na+ [extracellular_0] <-> Phosphate [cytosol_0] + 3 Na+ [cytosol_0]
   Genes: fig|226186.12.peg.2579

43. Crotono-betaine ABC transport (rxn05192_c0)
   H2O [cytosol_0] + ATP [cytosol_0] + crotonobetaine [extracellular_0] -> ADP [cytosol_0] + Phosphate [cytosol_0] + H+ [cytosol_0] + crotonobetaine [cytosol_0]
   Genes: fig|226186.12.peg.1792 and fig|226186.12.peg.1793 and fig|226186.12.peg.1794

44. sulfate transport in via proton symport (rxn05651_c0), EC 2.A.53.-.-
   Sulfate [extracellular_0] + H+ [extracellular_0] <-> Sulfate [cytosol_0] + H+ [cytosol_0]
   Genes: fig|226186.12.peg.3243

45. O2 transport via diffusion (rxn05468_c0)
   O2 [extracellular_0] <-> O2 [cytosol_0]
   Genes: unknown gene

46. Uracil permease (rxn05197_c0), EC 2.A.40.-.-
   H+ [extracellular_0] + Uracil [extracellular_0] <-> H+ [cytosol_0] + Uracil [cytosol_0]
   Genes: fig|226186.12.peg.701

47. L-rhamnose transport via proton symport (rxn05646_c0)
   H+ [extracellular_0] + L-Rhamnose [extracellular_0] <-> H+ [cytosol_0] + L-Rhamnose [cytosol_0]
   Genes: fig|226186.12.peg.3005 or fig|226186.12.peg.3827

48. L lysine transport out via proton antiport reversible (rxn05305_c0)
   L-Lysine [cytosol_0] + H+ [extracellular_0] <-> L-Lysine [extracellular_0] + H+ [cytosol_0]
   Genes: fig|226186.12.peg.1776

49. CO2 transporter via diffusion (rxn05467_c0)
   CO2 [extracellular_0] <-> CO2 [cytosol_0]
   Genes: unknown gene

50. folate transport via proton simport (rxn05255_c0)
   H+ [extracellular_0] + Folate [extracellular_0] -> H+ [cytosol_0] + Folate [cytosol_0]
   Genes: unknown gene

51. Menaquinone transport (rxn12664_c0)
   Menaquinone 7 [extracellular_0] -> Menaquinone 7 [cytosol_0]
   Genes: unknown gene

52. thiosulfate transport via ABC system (rxn05176_c0), EC 3.6.3.25, 7.3.2.d
   H2S2O3 [extracellular_0] + H2O [cytosol_0] + ATP [cytosol_0] -> Phosphate [cytosol_0] + H2S2O3 [cytosol_0] + H+ [cytosol_0] + ADP [cytosol_0]
   Genes: unknown gene

53. calcium transport in/out via proton antiporter (rxn05514_c0), EC 2.A.19.-.-
   Ca2+ [extracellular_0] + H+ [cytosol_0] -> H+ [extracellular_0] + Ca2+ [cytosol_0]
   Genes: unknown gene

54. 4-Hydroxybenzoate transport via proton symport (rxn12549_c0)
   4-Hydroxybenzoate [extracellular_0] + H+ [extracellular_0] -> 4-Hydroxybenzoate [cytosol_0] + H+ [cytosol_0]
   Genes: unknown gene

55. spermidine transport via ABC system (rxn05175_c0), EC 3.6.3.31
   ATP [cytosol_0] + Spermidine [extracellular_0] + H2O [cytosol_0] -> Spermidine [cytosol_0] + H+ [cytosol_0] + ADP [cytosol_0] + Phosphate [cytosol_0]
   Genes: unknown gene

56. oxidized glutathione irreversible uniport (rxn09677_c0)
   Oxidized glutathione [extracellular_0] -> Oxidized glutathione [cytosol_0]
   Genes: unknown gene

57. Tetradecanoate transport via proton symport (rxn10163_c0)
   H+ [extracellular_0] + Myristic acid [extracellular_0] -> Myristic acid [cytosol_0] + H+ [cytosol_0]
   Genes: unknown gene

58. Thiamine transporter (rxn09657_c0)
   Thiamin [extracellular_0] + H+ [extracellular_0] -> Thiamin [cytosol_0] + H+ [cytosol_0]
   Genes: unknown gene

59. Heme transport via ABC system (rxn05148_c0)
   H2O [cytosol_0] + Heme [extracellular_0] + ATP [cytosol_0] -> ADP [cytosol_0] + H+ [cytosol_0] + Phosphate [cytosol_0] + Heme [cytosol_0]
   Genes: unknown gene

60. Branched chain amino acid:H+ symporter (Isoleucine) (rxn05244_c0)
   L-Isoleucine [extracellular_0] + H+ [extracellular_0] -> L-Isoleucine [cytosol_0] + H+ [cytosol_0]
   Genes: unknown gene

61. TYRt6 (rxn05301_c0), EC 2.A.3.1.-
   H+ [extracellular_0] + L-Tyrosine [extracellular_0] -> L-Tyrosine [cytosol_0] + H+ [cytosol_0]
   Genes: unknown gene

62. Octadecanoate transport via proton symport (rxn10161_c0)
   H+ [extracellular_0] + ocdca [extracellular_0] -> H+ [cytosol_0] + ocdca [cytosol_0]
   Genes: unknown gene

63. PHEt6 (rxn05306_c0), EC 2.A.3.1.-
   H+ [extracellular_0] + L-Phenylalanine [extracellular_0] -> L-Phenylalanine [cytosol_0] + H+ [cytosol_0]
   Genes: unknown gene

64. Copper transport via ABC system (rxn10481_c0)
   H2O [cytosol_0] + ATP [cytosol_0] + Cu2+ [extracellular_0] -> ADP [cytosol_0] + Phosphate [cytosol_0] + Cu2+ [cytosol_0] + H+ [cytosol_0]
   Genes: fig|226186.12.peg.1110

65. Copper transporting ATPase (rxn05528_c0), EC 3.6.3.-, 3.6.3.4, 3.A.3.-.-
   H2O [cytosol_0] + ATP [cytosol_0] + Cu2+ [cytosol_0] -> ADP [cytosol_0] + Phosphate [cytosol_0] + Cu2+ [extracellular_0] + H+ [cytosol_0]
   Genes: fig|226186.12.peg.1110

66. NADH dehydrogenase (menaquinone-8 & 2 protons) (rxn10123_c0), EC 1.6.5.3
   NADH [cytosol_0] + 3 H+ [cytosol_0] + Menaquinone 8 [cytosol_0] -> NAD [cytosol_0] + 2 H+ [extracellular_0] + Menaquinol 8 [cytosol_0]
   Genes: fig|226186.12.peg.216

67. cytochrome oxidase bd (menaquinol-8: 2 protons) (rxn10806_c0)
   0.5 O2 [cytosol_0] + 2 H+ [cytosol_0] + Menaquinol 8 [cytosol_0] -> H2O [cytosol_0] + 2 H+ [extracellular_0] + Menaquinone 8 [cytosol_0]
   Genes: fig|226186.12.peg.1233 or fig|226186.12.peg.1231 or fig|226186.12.peg.3111

68. Mg2 plus importing ATPase (rxn10571_c0), EC 3.6.3.2, 7.2.2.m
   H2O [cytosol_0] + ATP [cytosol_0] + Mg [extracellular_0] -> ADP [cytosol_0] + Phosphate [cytosol_0] + H+ [cytosol_0] + Mg [cytosol_0]
   Genes: unknown gene

69. magnesium transport in/out via permease (no H+) (rxn05616_c0), EC 1.A.35.-.-
   Mg [cytosol_0] <-> Mg [extracellular_0]
   Genes: fig|226186.12.peg.4759 or fig|226186.12.peg.3483